A KEGG organism pathway
Organism: Pseudomonas sp. ML2-2023-3 (Prokaryotes > Bacteria > other Gammaproteobacteria > Pseudomonas)
Derived from the reference map by orthology, which does not show that the pathway is active here.
Only part of this genome's gene assignments is listed here.

Genes
- mraY (V6P94_07505): phospho-N-acetylmuramoyl-pentapeptide-transferase [K01000; EC 2.7.8.13]
- alr (V6P94_03710): alanine racemase [K01775; EC 5.1.1.1]
- murF (V6P94_07500): UDP-N-acetylmuramoyl-tripeptide--D-alanyl-D-alanine ligase [K01929; EC 6.3.2.10]
- murG (V6P94_07520): UDP-N-acetylglucosamine--N-acetylmuramyl-(pentapeptide) pyrophosphoryl-undecaprenol N-acetylglucosamine transferase [K02563; EC 2.4.1.227]
- ddpX (V6P94_14560): zinc D-Ala-D-Ala dipeptidase [K08641; EC 3.4.13.22]

The pathway described above: Vancomycin resistance - Pseudomonas sp. ML2-2023-3
KEGG pathway psml01502
Class: Human Diseases > Drug resistance: antimicrobial
